De Novo Pyrimidine Synthesis in an organism or community that the file does not name
Subsystem of 2016_02_25_model (marichards/methanococcus), a genome-scale metabolic model of an organism or community that the file does not name. It holds 7 reactions and 11 genes.

reaction | equation | compartment | EC | gene rule | PMID
UMP:pyrophosphate phosphoribosyltransferase | Uracil + PRPP => PPi + UMP | cytosol | 2.4.2.9 | mmp0680 | -
(S)-Dihydroorotate amidohydrolase | H2O + S-Dihydroorotate <=> H+ + N-Carbamoyl-L-aspartate | cytosol | 3.5.2.3 | mmp1009 | -
Carbon-dioxide:L-glutamine amido-ligase (ADP-forming, | H2O + 2 ATP + H2CO3 + L-Glutamine => H+ + Phosphate + 2 ADP + L-Glutamate + Carbamoylphosphate | cytosol | 6.3.5.5 | mmp1589 and mmp1013 | -
Carbamoyl-phosphate:L-aspartate carbamoyltransferase | L-Aspartate + Carbamoylphosphate => 2 H+ + Phosphate + N-Carbamoyl-L-aspartate | cytosol | 2.1.3.2 | mmp1104 or mmp1659 | -
(S)-Dihydroorotate:(acceptor) oxidoreductase | NAD + S-Dihydroorotate <=> H+ + NADH + Orotate | cytosol | 1.3.1.14, 1.3.99.11, 1.3.3.2 | mmp0439 and mmp0919 | -
Orotidine-5'-phosphate:pyrophosphate phosphoribosyltransferase | PRPP + Orotate => PPi + Orotidylic acid | cytosol | 2.4.2.10 | mmp0079 or mmp1492 | -
Orotidine-5'-phosphate carboxy-lyase | H+ + Orotidylic acid => CO2 + UMP | cytosol | 4.1.1.23 | mmp0602 | -